AGORA2 Escherichia coli KTE226: Aminobenzoate degradation
Organism: Escherichia coli KTE226
4 reactions and 6 genes.

1. 4 hydroxybenzoate carboxy lyase phenol forming (4HBZCL)
   4-hydroxybenzoate + H+ <=> CO2 + Phenol  (cytosol)
   Genes: A17Q_RS20010

2. 4-Nitrophenyl phosphate phosphohydrolase (4NTPPH2), EC 3.1.3.1, 3.1.3.2, 3.1.3.41
   4-nitrophenyl phosphate(2-) + H2O => H+ + phosphate + 4-Hydroxynitrobenzene, p-Nitrophenol  (cytosol)
   Genes: (WP_001304842.1 or A17Q_RS18310) or WP_000114254.1

3. ATP:anthranilate N-adenylyltransferase (AAT)
   anthranilate + ATP <=> N-Adenylylanthranilate + Diphosphate  (cytosol)
   Genes: A17Q_RS22200

4. Acylamide aminohydrolase (BZAMAH), EC 3.5.1.4
   Benzamide + H2O => benzoate + Ammonium  (cytosol)
   Genes: A17Q_RS18830

Genes: A17Q_RS20010, WP_001304842.1, A17Q_RS18310, WP_000114254.1, A17Q_RS22200, A17Q_RS18830